One subsystem of EMBL GEMs Rhodobaca barguzinensis alga05, a genome-scale metabolic model of Rhodobaca barguzinensis alga05: 71 reactions and 5 genes.
The model file names no subsystems; reactions are grouped by the subsystem or pathway that their identifiers have in BiGG, VMH, KEGG or MetaCyc, so a group may be only a fragment of its pathway.

- 2',3'-Cyclic AMP [extracellular space] <=> 2',3'-Cyclic AMP [periplasm]. 23cAMP transport via diffusion (extracellular to periplasm), no gene assigned.
- 2',3'-Cyclic CMP [extracellular space] <=> 2',3'-Cyclic CMP [periplasm]. 23cCMP transport via diffusion (extracellular to periplasm), no gene assigned.
- 2',3'-Cyclic GMP [extracellular space] <=> 2',3'-Cyclic GMP [periplasm]. 23cGMP transport via diffusion (extracellular to periplasm), no gene assigned.
- 2',3'-Cyclic UMP [extracellular space] <=> 2',3'-Cyclic UMP [periplasm]. 23cUMP transport via diffusion (extracellular to periplasm), no gene assigned.
- L-alanine-D-glutamate-meso-2,6-diaminoheptanedioate [extracellular space] <=> L-alanine-D-glutamate-meso-2,6-diaminoheptanedioate [periplasm]. LalaDgluMdap (tripeptide) transport via diffusion (extracellular to periplasm), no gene assigned.
- L-alanine-D-glutamate-meso-2,6-diaminoheptanedioate-D-alanine [extracellular space] <=> L-alanine-D-glutamate-meso-2,6-diaminoheptanedioate-D-alanine [periplasm]. LalaDgluMdapDala (pentapeptide) transport via diffusion (extracellular to periplasm), no gene assigned.
- Acetate [extracellular space] <=> Acetate [periplasm]. Acetate transport via diffusion (extracellular to periplasm), encoded by WP_071479233.1 or WP_084635027.1.
- N-Acetyl-D-glucosamine(anhydrous)N-Acetylmuramic acid [extracellular space] <=> N-Acetyl-D-glucosamine(anhydrous)N-Acetylmuramic acid [periplasm]. GlcNAc-anhMurNAc transport via diffusion (extracellular to periplasm), no gene assigned.
- Arsenite [extracellular space] <=> Arsenite [periplasm]. Arsenite transport via diffusion (extracellular to periplasm), no gene assigned.
- L-Aspartate [extracellular space] <=> L-Aspartate [periplasm]. L-aspartate transport via diffusion (extracellular to periplasm), no gene assigned.
- Butyrate (n-C4:0) [extracellular space] <=> Butyrate (n-C4:0) [periplasm]. Butyrate transport via diffusion (extracellular to periplasm), encoded by WP_071479233.1 or WP_084635027.1.
- Calcium [extracellular space] <=> Calcium [periplasm]. Calcium (Ca+2) transport via diffusion (extracellular to periplasm) (EC 3.6.3.8), encoded by WP_071479233.1 or WP_084635027.1.
- Cadmium [extracellular space] <=> Cadmium [periplasm]. Cadmium (Cd+2) transport via diffusion (extracellular to periplasm), encoded by WP_071479233.1 or WP_084635027.1.
- Choline [extracellular space] <=> Choline [periplasm]. Choline transport via diffusion (extracellular to periplasm), no gene assigned.
- Chloride [extracellular space] <=> Chloride [periplasm]. Chloride (Cl-1) transport via diffusion (extracellular to periplasm), encoded by WP_071479233.1 or WP_084635027.1.
- CO2 [extracellular space] <=> CO2 [periplasm]. CO2 transport via diffusion (extracellular to periplasm), encoded by WP_071479233.1 or WP_084635027.1.
- Co2+ [extracellular space] <=> Co2+ [periplasm]. Cobalt (Co+2) transport via diffusion (extracellular to periplasm), encoded by WP_071479233.1 or WP_084635027.1.
- Cu2+ [extracellular space] <=> Cu2+ [periplasm]. Copper (Cu+2) transport via diffusion (extracellular to periplasm), encoded by WP_071479233.1 or WP_084635027.1.
- L-Cysteine [extracellular space] <=> L-Cysteine [periplasm]. L-cysteine transport via diffusion (extracellular to periplasm), no gene assigned.
- D-Alanine [extracellular space] <=> D-Alanine [periplasm]. D-Alanine transport via diffusion (extracellular to periplasm), no gene assigned.
- D Arabinose [extracellular space] <=> D Arabinose [periplasm]. D-arabinose transport via diffusion (extracellular to periplasm), encoded by WP_071481102.1.
- Decanoate (n-C10:0) [extracellular space] <=> Decanoate (n-C10:0) [periplasm]. Decanoate transport via diffusion (extracellular to periplasm), no gene assigned.
- Ethanol [extracellular space] <=> Ethanol [periplasm]. Ethanol transport via diffusion (extracellular to periplasm), encoded by WP_071479233.1 or WP_084635027.1.
- Fe2+ [extracellular space] <=> Fe2+ [periplasm]. Iron (II) transport via diffusion (extracellular to periplasm), encoded by WP_071479233.1 or WP_084635027.1.
- Formate [extracellular space] <=> Formate [periplasm]. Formate transport via diffusion (extracellular to periplasm), encoded by WP_071479233.1 or WP_084635027.1.
- Sn-Glycero-3-phosphocholine [extracellular space] <=> Sn-Glycero-3-phosphocholine [periplasm]. Glycero-3-phosphocholine transport via diffusion (extracellular to periplasm), no gene assigned.
- Sn-Glycero-3-phospho-1-inositol [extracellular space] <=> Sn-Glycero-3-phospho-1-inositol [periplasm]. Glycero-3-phospho-1-inositol transport via diffusion (extracellular to periplasm), no gene assigned.
- Glycerophosphoserine [extracellular space] <=> Glycerophosphoserine [periplasm]. Glycerophosphserine transport via diffusion (extracellular to periplasm), no gene assigned.
- D-Glucose [extracellular space] <=> D-Glucose [periplasm]. Glucose transport via diffusion (extracellular to periplasm), no gene assigned.
- D-Glucuronate [extracellular space] <=> D-Glucuronate [periplasm]. D-glucuronat transport via diffusion (extracellular to periplasm), encoded by WP_071479233.1 or WP_084635027.1.
- L-Glutamine [extracellular space] <=> L-Glutamine [periplasm]. L-glutamine transport via diffusion (extracellular to periplasm), no gene assigned.
- Glycine betaine [extracellular space] <=> Glycine betaine [periplasm]. Glycine betaine transport via diffusion (extracellular to periplasm), no gene assigned.
- Glycerol 2-phosphate [extracellular space] <=> Glycerol 2-phosphate [periplasm]. Glycerol-2-phosphate transport via diffusion (extracellular to periplasm), no gene assigned.
- Glycerol [extracellular space] <=> Glycerol [periplasm]. Glycerol transport via diffusion (extracellular to periplasm), encoded by WP_071479233.1 or WP_084635027.1.
- Glycine [extracellular space] <=> Glycine [periplasm]. Glycine transport via diffusion (extracellular to periplasm), no gene assigned.
- Guanosine [extracellular space] <=> Guanosine [periplasm]. Guanosine transport via diffusion (extracellular to periplasm), no gene assigned.
- H2O [extracellular space] <=> H2O [periplasm]. H2O transport via diffusion (extracellular to periplasm), encoded by WP_071479233.1 or WP_071480320.1 or WP_071482221.1 or WP_084635027.1 (can also be spontaneous).
- H2 [extracellular space] <=> H2 [periplasm]. Hydrogen transport via diffusion (extracellular to periplasm), encoded by WP_071479233.1 or WP_084635027.1.
- L-Histidine [extracellular space] <=> L-Histidine [periplasm]. L-histidine transport via diffusion (extracellular to periplasm), no gene assigned.
- H+ [extracellular space] <=> H+ [periplasm]. Proton transport via diffusion (extracellular to periplasm), encoded by WP_071479233.1 or WP_084635027.1.
- Hexanoate (n-C6:0) [extracellular space] <=> Hexanoate (n-C6:0) [periplasm]. Hexanoate transport via diffusion (extracellular to periplasm), no gene assigned.
- Hypoxanthine [extracellular space] <=> Hypoxanthine [periplasm]. Hypoxanthine transport via diffusion (extracellular to periplasm), encoded by WP_071479233.1 or WP_084635027.1.
- L-Isoleucine [extracellular space] <=> L-Isoleucine [periplasm]. L-isoleucine transport via diffusion (extracellular to periplasm), encoded by WP_071479233.1 or WP_084635027.1.
- Indole [extracellular space] <=> Indole [periplasm]. Indole transport via diffusion (extracellular to periplasm), no gene assigned.
- Potassium [extracellular space] <=> Potassium [periplasm]. Potassium transport via diffusion (extracellular to periplasm), encoded by WP_071479233.1 or WP_084635027.1.
- L-Leucine [extracellular space] <=> L-Leucine [periplasm]. L-leucine transport via diffusion (extracellular to periplasm), encoded by WP_071479233.1 or WP_084635027.1.
- L-Lysine [extracellular space] <=> L-Lysine [periplasm]. L-lysine transport via diffusion (extracellular to periplasm), encoded by WP_071479233.1 or WP_084635027.1.
- Methanol [extracellular space] <=> Methanol [periplasm]. Methanol transport via diffusion (extracellular to periplasm), encoded by WP_071479233.1 or WP_084635027.1.
- L-Methionine [extracellular space] <=> L-Methionine [periplasm]. L-methionine transport via diffusion (extracellular to periplasm), no gene assigned.
- Magnesium [extracellular space] <=> Magnesium [periplasm]. Magnesium (Mg+2) transport via diffusion (extracellular to periplasm), encoded by WP_071479233.1 or WP_084635027.1.
- Mn2+ [extracellular space] <=> Mn2+ [periplasm]. Manganese (Mn+2) transport via diffusion (extracellular to periplasm), encoded by WP_071479233.1 or WP_084635027.1.
- Molybdate [extracellular space] <=> Molybdate [periplasm]. Molybdate transport via diffusion (extracellular to periplasm), encoded by WP_071479233.1 or WP_084635027.1.
- Sodium [extracellular space] <=> Sodium [periplasm]. Sodium transport via diffusion (extracellular to periplasm), encoded by WP_071479233.1 or WP_084635027.1.
- Ammonium [extracellular space] <=> Ammonium [periplasm]. Ammonia transport via diffusion (extracellular to periplasm), encoded by WP_071479233.1 or WP_084635027.1 (can also be spontaneous).
- Nickel [extracellular space] <=> Nickel [periplasm]. Nickel transport via diffusion (extracellular to periplasm), encoded by WP_071479233.1 or WP_084635027.1.
- Nitrite [extracellular space] <=> Nitrite [periplasm]. Nitrite transport via diffusion (extracellular to periplasm), encoded by WP_071479233.1 or WP_084635027.1.
- Nitrate [extracellular space] <=> Nitrate [periplasm]. Nitrate transport via diffusion (extracellular to periplasm), encoded by WP_071479233.1 or WP_084635027.1.
- Octanoate (n-C8:0) [extracellular space] <=> Octanoate (n-C8:0) [periplasm]. Octanoate transport via diffusion (extracellular to periplasm), no gene assigned.
- Ornithine [extracellular space] <=> Ornithine [periplasm]. Ornithine transport via diffusion (extracellular to periplasm), no gene assigned.
- Phosphate [extracellular space] <=> Phosphate [periplasm]. Phosphate transport via diffusion (extracellular to periplasm), encoded by WP_071479233.1 or WP_084635027.1.
- Propionate (n-C3:0) [extracellular space] <=> Propionate (n-C3:0) [periplasm]. Propionate transport via diffusion, encoded by WP_071479233.1 or WP_084635027.1.
- L-Prolinylglycine [extracellular space] <=> L-Prolinylglycine [periplasm]. L-Prolinylglycine transport via diffusion (extracellular to periplasm), no gene assigned.
- L-Proline [extracellular space] <=> L-Proline [periplasm]. L-proline transport via diffusion (extracellular to periplasm), no gene assigned.
- Pyruvate [extracellular space] <=> Pyruvate [periplasm]. Pyruvate transport via diffusion (extracellular to periplasm), encoded by WP_071479233.1 or WP_084635027.1.
- L-Serine [extracellular space] <=> L-Serine [periplasm]. L-serine transport via diffusion (extracellular to periplasm), no gene assigned.
- Sulfate [extracellular space] <=> Sulfate [periplasm]. Sulfate transport via diffusion (extracellular to periplasm), encoded by WP_071479233.1 or WP_084635027.1.
- Spermidine [extracellular space] <=> Spermidine [periplasm]. Spermidine transport via diffusion (extracellular to periplasm), no gene assigned.
- Sucrose [extracellular space] <=> Sucrose [periplasm]. Sucrose transport transport via diffusion (extracellular to periplasm), no gene assigned.
- Urea [extracellular space] <=> Urea [periplasm]. Urea transport via diffusion (extracellular to periplasm), no gene assigned.
- L-Valine [extracellular space] <=> L-Valine [periplasm]. L-valine transport via diffusion (extracellular to periplasm), encoded by WP_071479233.1 or WP_084635027.1.
- Zinc [extracellular space] <=> Zinc [periplasm]. Zinc (Zn+2) transport via diffusion (extracellular to periplasm), encoded by WP_071479233.1 or WP_084635027.1.

Genes: WP_071479233.1, WP_084635027.1, WP_071481102.1, WP_071480320.1, WP_071482221.1

Subsystem: Transport, Outer Membrane Porin